One subsystem of bin15_IDBA_re-assembly_contigs.fa_assembly.RAST.mdl (vicru93/Community-scale-metabolic-modelling-in-AD), a genome-scale metabolic model of an organism or community that the file does not name: 7 reactions and 6 genes.
The model file names no subsystems; reactions are grouped by the subsystem or pathway that their identifiers have in BiGG, VMH, KEGG or MetaCyc, so a group may be only a fragment of its pathway.

- ATP + NH3 + Undecaprenyl-diphospho-N-acetylmuramoyl-(N-acetylglucosamine)-L-alanyl-gamma-D-glutamyl-L-lysyl-D-alanyl-D-alanine -> ADP + Phosphate + H+ + Undecaprenyl-diphospho-N-acetylmuramoyl-(N-acetylglucosamine)-L-alanyl-D-isoglutaminyl-L-lysyl-D-alanyl-D-alanine in the cytosol. Undecaprenyl-diphospho-N-acetylmuramoyl-(N-acetylglucosamine)-L-alanyl-gamma-D-glutamyl-L-lysyl-D-alanyl-D-alanine:ammonia ligase (ADP-forming) (EC 6.3.5.-), encoded by bin15_IDBA_re-assembly_contigs.fa_assembly.RAST.CDS.1068_mRNA and bin15_IDBA_re-assembly_contigs.fa_assembly.RAST.CDS.1068. KEGG R05030; MetaNetX MNXR100253.
- ATP + Ala-Ala + UDP-N-acetylmuramoyl-L-alanyl-gamma-D-glutamyl-L-lysine -> ADP + Phosphate + H+ + UDPMurAc(oyl-L-Ala-D-gamma-Glu-L-Lys-D-Ala-D-Ala) in the cytosol. UDP-N-acetylmuramoyl-L-alanyl-D-glutamyl-L-lysine:alanyl-D-alanine (EC 6.3.2.10), encoded by bin15_IDBA_re-assembly_contigs.fa_assembly.RAST.CDS.648 and bin15_IDBA_re-assembly_contigs.fa_assembly.RAST.CDS.648_mRNA. Rhea 16086; KEGG R04573.
- Undecaprenylphosphate + UDPMurAc(oyl-L-Ala-D-gamma-Glu-L-Lys-D-Ala-D-Ala) <-> UMP + MurAc(oyl-L-Ala-D-gamma-Glu-L-Lys-D-Ala-D-Ala)-diphospho- undecaprenol in the cytosol. UDPMurAc(oyl-L-Ala-D-gamma-Glu-L-Lys-D-Ala-D-Ala):undecaprenyl-phosphate phospho-N-acetylmuramoyl-pentapeptide-transferase (EC 2.7.8.13), encoded by bin15_IDBA_re-assembly_contigs.fa_assembly.RAST.CDS.647 and bin15_IDBA_re-assembly_contigs.fa_assembly.RAST.CDS.647_mRNA. KEGG R05629; MetaNetX MNXR132731, MNXR109724.
- Undecaprenylphosphate + UDP-N-acetylmuramoyl-L-alanyl-D-glutamyl-6-carboxy-L-lysyl-D-alanyl- D-alanine <-> UMP + Undecaprenyl-diphospho-N-acetylmuramoyl-L-alanyl-D-glutamyl-meso-2-6-diaminopimeloyl-D-alanyl-D-alanine in the cytosol. UDP-N-acetylmuramoyl-L-alanyl-gamma-D-glutamyl-meso-2,6-diaminopimeloyl-D-alanyl-D-alanine:undecaprenyl-phosphate phospho-N-acetylmuramoyl-pentapeptide-transferase (EC 2.7.8.13), encoded by bin15_IDBA_re-assembly_contigs.fa_assembly.RAST.CDS.647 and bin15_IDBA_re-assembly_contigs.fa_assembly.RAST.CDS.647_mRNA. Rhea 28387, 28389; KEGG R05630; MetaNetX MNXR142080, MNXR139385.
- UDP-N-acetylglucosamine + Undecaprenyl-diphospho-N-acetylmuramoyl-L-alanyl-D-glutamyl-meso-2-6-diaminopimeloyl-D-alanyl-D-alanine -> UDP + Undecaprenyl-diphospho-N-acetylmuramoyl--N-acetylglucosamine-L-ala-D-glu-meso-2-6-diaminopimeloyl-D-ala-D-ala in the cytosol. UDP-N-acetyl-D-glucosamine:undecaprenyl-diphospho-N-acetylmuramoyl-L-alanyl-gamma-D-glutamyl-meso-2,6-diaminopimeloyl-D-alanyl-D-alanine 4-beta-N-acetylglucosaminlytransferase (EC 2.4.1.227), no gene assigned. Rhea 31230; KEGG R05032; MetaNetX MNXR105037, MNXR139325.
- ATP + NH3 + Undecaprenyl-diphospho-N-acetylmuramoyl--N-acetylglucosamine-L-ala-D-glu-meso-2-6-diaminopimeloyl-D-ala-D-ala -> ADP + Phosphate + H+ + Undecaprenyl-diphospho-N-acetylmuramoyl-(N-acetylglucosamine)-L-alanyl-D-glutaminyl-meso-2,6-diaminopimeloyl-D-alanyl-D-alanine in the cytosol. Undecaprenyl-diphospho-N-acetylmuramoyl-(N-acetylglucosamine)- (EC 6.3.1.2), encoded by bin15_IDBA_re-assembly_contigs.fa_assembly.RAST.CDS.1068_mRNA and bin15_IDBA_re-assembly_contigs.fa_assembly.RAST.CDS.1068. MetaNetX MNXR100254.
- H2O + Bactoprenyl diphosphate -> Phosphate + 2 H+ + Undecaprenylphosphate in the cytosol. Undecaprenyl-diphosphate phosphohydrolase (EC 3.6.1.27), no gene assigned. Rhea 28097, 28095; KEGG R05627; MetaNetX MNXR109723, MNXR134586.

Subsystem: Peptidoglycan biosynthesis